272831.7 (emmamglass/PATHGENN): Lysine biosynthesis
Organism: Neisseria meningitidis FAM18
10 reactions and 15 genes.
The model file names no subsystems; reactions are grouped by the subsystem or pathway that their identifiers have in BiGG, VMH, KEGG or MetaCyc, so a group may be only a fragment of its pathway.
Identifiers like bsj:UP17_06915 are KEGG genes, often of other species, which seem to stand in for this genome's matching genes.

reaction | equation | compartment | EC | gene rule | PMID
Acetyl-CoA:L-2,3,4,5-tetrahydrodipicolinate N2-acetyltransferase | tetrahydrodipicolinate + H2O + Acetyl-CoA <=> L-2-Acetamido-6-oxopimelate + CoA | cytosol | 2.3.1.89 | bsj:UP17_06915 | -
Succinyl-Coa:2,3,4,5-Tetrahydropyridine-2,6-Dicarboxylate N-Succinyltransferase | H2O + Succinyl-CoA + tetrahydrodipicolinate <=> N-Succinyl-L-2-amino-6-oxopimelate + CoA | cytosol | 2.3.1.117 | nmc:NMC1835 or sper:EW093_11820 | -
N-Succinyl-L-2,6-Diaminoheptanedioate:2-Oxoglutarate Amino-Transferase | 2-Oxoglutarate + N-Succinyl-L-2,6-diaminopimelate <=> L-Glutamate + N-Succinyl-L-2-amino-6-oxopimelate | cytosol | 2.6.1.17 | nmc:NMC0834 or nmc:NMC1306 | -
N-Succinyl-LL-2,6-diaminoheptanedioate amidohydrolase | N-Succinyl-L-2,6-diaminopimelate + H2O <=> Succinate + LL-2,6-Diaminopimelate | cytosol | 3.5.1.18 | nmc:NMC1459 | -
DAPE | LL-2,6-Diaminopimelate <=> meso-2,6-Diaminopimelate | cytosol | 5.1.1.7 | nmp:NMBB_0859 | -
Udp-N-Acetylmuramoyl-L-Alanyl-D-Glutamate:(L)-Meso-2,6-Diaminoheptanedioate Gamma-Ligase (Adp-Forming) | UDP-N-acetylmuramoyl-L-alanyl-D-glutamate + ATP + meso-2,6-Diaminopimelate => UDP-N-acetylmuramoyl-L-alanyl-D-gamma-glutamyl-meso-2-6-diaminopimelate + ADP + Phosphate + H+ | cytosol | 6.3.2.13 | nmc:NMC1751 or smur:BWP33_05770 | -
UDP-N-acetylmuramoyl-L-alanyl-D-glutamyl-meso-2,6-diaminopimeloyl-D-alanyl-D-alanine synthetase | Ala-Ala + UDP-N-acetylmuramoyl-L-alanyl-D-gamma-glutamyl-meso-2-6-diaminopimelate + ATP <=> Phosphate + UDP-N-acetylmuramoyl-L-alanyl-D-glutamyl-6-carboxy-L-lysyl-D-alanyl- D-alanine + ADP + H+ | cytosol | 6.3.2.10, 6.3.2.15 | halk:CUU95_12670 or hmo:HM1_1592 or nmc:NMC1749 or net:Neut_0908 | -
DAP-decarboxylase | H+ + meso-2,6-Diaminopimelate => L-Lysine + CO2 | cytosol | 4.1.1.20 | nms:NMBM01240355_1907 | -
(S)-2,3,4,5-tetrahydropyridine-2,6-dicarboxylate:NAD(P)+ oxidoreductase | NAD + tetrahydrodipicolinate <=> Dihydrodipicolinate + NADH + H+ | cytosol | 1.3.1.26 | nmd:NMBG2136_0198 | -
(S)-2,3,4,5-tetrahydropyridine-2,6-dicarboxylate:NAD(P)+ oxidoreductase | NADP + tetrahydrodipicolinate <=> NADPH + H+ + Dihydrodipicolinate | cytosol | 1.3.1.26 | nmd:NMBG2136_0198 | -

Genes: halk:CUU95_12670, hmo:HM1_1592, nmc:NMC1749, net:Neut_0908, bsj:UP17_06915, nmc:NMC1835, sper:EW093_11820, nmp:NMBB_0859, nmc:NMC1751, smur:BWP33_05770, nmc:NMC1459, nmc:NMC0834, nmc:NMC1306, nmd:NMBG2136_0198, nms:NMBM01240355_1907